A KEGG organism pathway
Organism: Nitrobacter hamburgensis (Prokaryotes > Bacteria > Alphaproteobacteria > Nitrobacter)
Genes are placed on KEGG's reference pathway by orthology. The organism may not use every step.

## Reaction sequence 1
(1) CO2 + D-Ribulose 1,5-bisphosphate => 3-Phospho-D-glycerate. D-Ribulose 1,5-bisphosphate + CO2 + H2O <=> 2 3-Phospho-D-glycerate (R00024, EC 4.1.1.39). Catalysed by ribulose-bisphosphate carboxylase large chain: Nham_3751, Nham_4049, Nham_4332; ribulose-bisphosphate carboxylase small chain: Nham_3750, Nham_4050, Nham_4333.
(2) 3-Phospho-D-glycerate <=> 3-Phospho-D-glyceroyl phosphate. ATP + 3-Phospho-D-glycerate <=> ADP + 3-Phospho-D-glyceroyl phosphate (R01512, EC 2.7.2.3). Catalysed by phosphoglycerate kinase: Nham_3533.
(3) 3-Phospho-D-glyceroyl phosphate <=> D-Glyceraldehyde 3-phosphate. D-Glyceraldehyde 3-phosphate + Orthophosphate + NAD+ <=> 3-Phospho-D-glyceroyl phosphate + NADH + H+ (R01061, EC 1.2.1.12). Catalysed by glyceraldehyde 3-phosphate dehydrogenase (phosphorylating): Nham_3532.
(4) D-Glyceraldehyde 3-phosphate <=> Glycerone phosphate (R01015, EC 5.3.1.1). Catalysed by triosephosphate isomerase (TIM): Nham_1736.
(5) D-Glyceraldehyde 3-phosphate + Glycerone phosphate <=> D-Fructose 1,6-bisphosphate. D-Fructose 1,6-bisphosphate <=> Glycerone phosphate + D-Glyceraldehyde 3-phosphate (R01068, EC 4.1.2.13). Catalysed by fructose-bisphosphate aldolase, class I: Nham_3534; fructose-bisphosphate aldolase, class II: Nham_3752, Nham_4048.
(6) D-Fructose 1,6-bisphosphate => D-Fructose 6-phosphate. D-Fructose 1,6-bisphosphate + H2O <=> D-Fructose 6-phosphate + Orthophosphate (R00762, EC 3.1.3.11). Catalysed by fructose-1,6-bisphosphatase I: Nham_3754, Nham_4046; fructose-1,6-bisphosphatase II / sedoheptulose-1,7-bisphosphatase: Nham_2308.
(7) D-Fructose 6-phosphate + D-Glyceraldehyde 3-phosphate <=> D-Erythrose 4-phosphate + D-Xylulose 5-phosphate (R01067, EC 2.2.1.1). Catalysed by transketolase: Nham_3531.
(8) D-Erythrose 4-phosphate + Glycerone phosphate => Sedoheptulose 1,7-bisphosphate. Sedoheptulose 1,7-bisphosphate <=> Glycerone phosphate + D-Erythrose 4-phosphate (R01829, EC 4.1.2.13). Catalysed by fructose-bisphosphate aldolase, class I: Nham_3534; fructose-bisphosphate aldolase, class II: Nham_3752, Nham_4048.
(9) From the product of step 7: D-Erythrose 4-phosphate + D-Fructose 6-phosphate <=> Sedoheptulose 7-phosphate + D-Glyceraldehyde 3-phosphate. Sedoheptulose 7-phosphate + D-Glyceraldehyde 3-phosphate <=> D-Erythrose 4-phosphate + D-Fructose 6-phosphate (R08575, EC 2.2.1.2). Catalysed by transaldolase / glucose-6-phosphate isomerase: Nham_3269.
(10) From the product of step 8: Sedoheptulose 1,7-bisphosphate => Sedoheptulose 7-phosphate. Sedoheptulose 1,7-bisphosphate + H2O <=> Sedoheptulose 7-phosphate + Orthophosphate (R01845, EC 3.1.3.11, 3.1.3.37). Catalysed by fructose-1,6-bisphosphatase II / sedoheptulose-1,7-bisphosphatase: Nham_2308.
(11) Sedoheptulose 7-phosphate + D-Glyceraldehyde 3-phosphate <=> D-Ribose 5-phosphate + D-Xylulose 5-phosphate (R01641, EC 2.2.1.1). Catalysed by transketolase: Nham_3531.
(12) D-Ribose 5-phosphate <=> D-Ribulose 5-phosphate (R01056, EC 5.3.1.6). Catalysed by ribose 5-phosphate isomerase A: Nham_1480.
(13) From the product of step 11: D-Xylulose 5-phosphate <=> D-Ribulose 5-phosphate. D-Ribulose 5-phosphate <=> D-Xylulose 5-phosphate (R01529, EC 5.1.3.1). Catalysed by ribulose-phosphate 3-epimerase: Nham_2620.
(14) D-Ribulose 5-phosphate => D-Ribulose 1,5-bisphosphate. ATP + D-Ribulose 5-phosphate <=> ADP + D-Ribulose 1,5-bisphosphate (R01523, EC 2.7.1.19). Catalysed by phosphoribulokinase: Nham_3753, Nham_4047.

## Reaction sequence 2
(1) beta-D-Glucose 6-phosphate => D-Glucono-1,5-lactone 6-phosphate. beta-D-Glucose 6-phosphate + NADP+ <=> D-Glucono-1,5-lactone 6-phosphate + NADPH + H+ (R02736, EC 1.1.1.363, 1.1.1.49). Catalysed by glucose-6-phosphate 1-dehydrogenase: Nham_3271. Alternatively: beta-D-Glucose 6-phosphate + NAD+ <=> D-Glucono-1,5-lactone 6-phosphate + NADH + H+ (R10907, EC 1.1.1.363). Catalysed by glucose-6-phosphate 1-dehydrogenase: Nham_3271.
(2) D-Glucono-1,5-lactone 6-phosphate => 6-Phospho-D-gluconate. D-Glucono-1,5-lactone 6-phosphate + H2O <=> 6-Phospho-D-gluconate (R02035, EC 3.1.1.31). Catalysed by 6-phosphogluconolactonase: Nham_3272.
(3) 6-Phospho-D-gluconate => D-Ribulose 5-phosphate. 6-Phospho-D-gluconate + NADP+ <=> D-Ribulose 5-phosphate + CO2 + NADPH + H+ (R01528, EC 1.1.1.44). Catalysed by 6-phosphogluconate dehydrogenase: Nham_3270. Alternatively: 6-Phospho-D-gluconate + NAD+ <=> D-Ribulose 5-phosphate + CO2 + NADH + H+ (R10221, EC 1.1.1.343). Catalysed by 6-phosphogluconate dehydrogenase: Nham_3270.
(4) D-Ribulose 5-phosphate <=> D-Xylulose 5-phosphate. Reaction R01529 (Nham_2620), as in step 13 of reaction sequence 1.
(5) From the product of step 3: D-Ribulose 5-phosphate <=> D-Ribose 5-phosphate. Reaction R01056 (Nham_1480), as in step 12 of reaction sequence 1.
(6) D-Ribose 5-phosphate + D-Xylulose 5-phosphate <=> Sedoheptulose 7-phosphate + D-Glyceraldehyde 3-phosphate. Reaction R01641 (Nham_3531), as in step 11 of reaction sequence 1.
(7) Sedoheptulose 7-phosphate + D-Glyceraldehyde 3-phosphate <=> D-Erythrose 4-phosphate + D-Fructose 6-phosphate. Reaction R08575 (Nham_3269), as in step 9 of reaction sequence 1.
(8) D-Erythrose 4-phosphate + D-Xylulose 5-phosphate <=> D-Fructose 6-phosphate + D-Glyceraldehyde 3-phosphate. Reaction R01067 (Nham_3531), as in step 7 of reaction sequence 1.
(9) D-Fructose 6-phosphate <=> alpha-D-Glucose 6-phosphate. alpha-D-Glucose 6-phosphate <=> D-Fructose 6-phosphate (R13199, EC 5.3.1.9). Catalysed by transaldolase / glucose-6-phosphate isomerase: Nham_3269.
(10) alpha-D-Glucose 6-phosphate <=> beta-D-Glucose 6-phosphate (R02739, EC 5.3.1.9). Catalysed by transaldolase / glucose-6-phosphate isomerase: Nham_3269.

## Reaction sequence 3
(1) alpha-D-Glucose => alpha-D-Glucose 6-phosphate. ATP + alpha-D-Glucose <=> ADP + alpha-D-Glucose 6-phosphate (R01786, EC 2.7.1.2). Catalysed by glucokinase: Nham_4371. Alternatively: Polyphosphate + alpha-D-Glucose <=> Polyphosphate + alpha-D-Glucose 6-phosphate (R02189, EC 2.7.1.63). Catalysed by polyphosphate glucokinase: Nham_2098.
(2) alpha-D-Glucose 6-phosphate <=> D-Fructose 6-phosphate. Reaction R13199 (Nham_3269), as in step 9 of reaction sequence 2.
(3) D-Fructose 6-phosphate => D-Fructose 1,6-bisphosphate. ATP + D-Fructose 6-phosphate <=> ADP + D-Fructose 1,6-bisphosphate (R00756, EC 2.7.1.11). Catalysed by ATP-dependent phosphofructokinase / diphosphate-dependent phosphofructokinase: Nham_0911.
(4) D-Fructose 1,6-bisphosphate <=> Glycerone phosphate + D-Glyceraldehyde 3-phosphate. Reaction R01068 (Nham_3534, Nham_3752, Nham_4048), as in step 5 of reaction sequence 1.
(5) Glycerone phosphate <=> D-Glyceraldehyde 3-phosphate. Reaction R01015 (Nham_1736), as in step 4 of reaction sequence 1.
(6) D-Glyceraldehyde 3-phosphate <=> 3-Phospho-D-glyceroyl phosphate. Reaction R01061 (Nham_3532), as in step 3 of reaction sequence 1.
(7) 3-Phospho-D-glyceroyl phosphate <=> 3-Phospho-D-glycerate. Reaction R01512 (Nham_3533), as in step 2 of reaction sequence 1.
(8) 3-Phospho-D-glycerate <=> 2-Phospho-D-glycerate. 2-Phospho-D-glycerate <=> 3-Phospho-D-glycerate (R01518, EC 5.4.2.11). Catalysed by 2,3-bisphosphoglycerate-dependent phosphoglycerate mutase: Nham_0159.
(9) 2-Phospho-D-glycerate <=> Phosphoenolpyruvate. 2-Phospho-D-glycerate <=> Phosphoenolpyruvate + H2O (R00658, EC 4.2.1.11). Catalysed by enolase 1/2/3: Nham_1743.
(10) Phosphoenolpyruvate => Pyruvate. ATP + Pyruvate <=> ADP + Phosphoenolpyruvate (R00200, EC 2.7.1.40). Catalysed by pyruvate kinase: Nham_1218.

## Reaction sequence 4
(1) Acetyl-CoA + Oxaloacetate <=> Citrate. Citrate + CoA <=> Acetyl-CoA + H2O + Oxaloacetate (R00351, EC 2.3.3.1). Catalysed by citrate synthase: Nham_1708.
(2) Citrate => Isocitrate. Citrate <=> cis-Aconitate + H2O (R01325, EC 4.2.1.3). Catalysed by aconitate hydratase: Nham_0408, Nham_0914, Nham_4079. Then: Isocitrate <=> cis-Aconitate + H2O (R01900, EC 4.2.1.3). Catalysed by aconitate hydratase: Nham_0408, Nham_0914, Nham_4079. Alternatively: Citrate <=> Isocitrate (R01324, EC 4.2.1.3). Catalysed by aconitate hydratase: Nham_0408, Nham_0914, Nham_4079.
(3) Isocitrate => 2-Oxoglutarate. Isocitrate + NADP+ <=> Oxalosuccinate + NADPH + H+ (R01899, EC 1.1.1.42). Catalysed by isocitrate dehydrogenase: Nham_1623. Then: Oxalosuccinate <=> 2-Oxoglutarate + CO2 (R00268, EC 1.1.1.42). Catalysed by isocitrate dehydrogenase: Nham_1623. Alternatively: Isocitrate + NADP+ <=> 2-Oxoglutarate + CO2 + NADPH + H+ (R00267, EC 1.1.1.42). Catalysed by isocitrate dehydrogenase: Nham_1623.
(4) 2-Oxoglutarate + Enzyme N6-(lipoyl)lysine => [Dihydrolipoyllysine-residue succinyltransferase] S-succinyldihydrolipoyllysine. 2-Oxoglutarate + Thiamin diphosphate <=> 3-Carboxy-1-hydroxypropyl-ThPP + CO2 (R00621, EC 1.2.4.2). Catalysed by 2-oxoglutarate dehydrogenase E1 component: Nham_0542. Then: 3-Carboxy-1-hydroxypropyl-ThPP + Enzyme N6-(lipoyl)lysine <=> [Dihydrolipoyllysine-residue succinyltransferase] S-succinyldihydrolipoyllysine + Thiamin diphosphate (R03316, EC 1.2.4.2). Catalysed by 2-oxoglutarate dehydrogenase E1 component: Nham_0542. Alternatively: 2-Oxoglutarate + Enzyme N6-(lipoyl)lysine <=> [Dihydrolipoyllysine-residue succinyltransferase] S-succinyldihydrolipoyllysine + CO2 (R01700, EC 1.2.4.2). Catalysed by 2-oxoglutarate dehydrogenase E1 component: Nham_0542.
(5) [Dihydrolipoyllysine-residue succinyltransferase] S-succinyldihydrolipoyllysine => Succinyl-CoA + Enzyme N6-(dihydrolipoyl)lysine. Succinyl-CoA + Enzyme N6-(dihydrolipoyl)lysine <=> CoA + [Dihydrolipoyllysine-residue succinyltransferase] S-succinyldihydrolipoyllysine (R02570, EC 2.3.1.61). Catalysed by 2-oxoglutarate dehydrogenase E2 component (dihydrolipoamide succinyltransferase): Nham_0541.
(6) Enzyme N6-(dihydrolipoyl)lysine => Enzyme N6-(lipoyl)lysine. Enzyme N6-(dihydrolipoyl)lysine + NAD+ <=> Enzyme N6-(lipoyl)lysine + NADH + H+ (R07618, EC 1.8.1.4). Catalysed by dihydrolipoyl dehydrogenase: Nham_0537, Nham_1752.
(7) Succinyl-CoA <=> Succinate. ATP + Succinate + CoA <=> ADP + Orthophosphate + Succinyl-CoA (R00405, EC 6.2.1.5). Catalysed by succinyl-CoA synthetase alpha subunit: Nham_0543; succinyl-CoA synthetase beta subunit: Nham_0544.
(8) Succinate <=> Fumarate. Quinone + Succinate <=> Hydroquinone + Fumarate (R02164, EC 1.3.5.1). Catalysed by succinate dehydrogenase flavoprotein subunit: Nham_3618; succinate dehydrogenase iron-sulfur subunit: Nham_3619; succinate dehydrogenase cytochrome b subunit: Nham_3616; succinate dehydrogenase membrane anchor subunit: Nham_3617.
(9) Fumarate <=> (S)-Malate. (S)-Malate <=> Fumarate + H2O (R01082, EC 4.2.1.2). Catalysed by fumarate hydratase, class II: Nham_2732.
(10) (S)-Malate <=> Oxaloacetate. (S)-Malate + NAD+ <=> Oxaloacetate + NADH + H+ (R00342, EC 1.1.1.37). Catalysed by malate dehydrogenase: Nham_0545.

## Reaction sequence 5
(1) Acetyl-CoA + Oxaloacetate <=> Citrate. Reaction R00351 (Nham_1708), as in step 1 of reaction sequence 4.
(2) Citrate => cis-Aconitate. Reaction R01325 (Nham_0408, Nham_0914, Nham_4079), as in step 2 of reaction sequence 4.
(3) cis-Aconitate => Isocitrate. Reaction R01900 (Nham_0408, Nham_0914, Nham_4079), as in step 2 of reaction sequence 4.
(4) Isocitrate => Glyoxylate. Isocitrate <=> Succinate + Glyoxylate (R00479, EC 4.1.3.1). Catalysed by isocitrate/methylisocitrate lyase: Nham_1097.
(5) Acetyl-CoA + Glyoxylate <=> (S)-Malate. (S)-Malate + CoA <=> Acetyl-CoA + H2O + Glyoxylate (R00472, EC 2.3.3.9). Catalysed by malate synthase: Nham_3565.
(6) (S)-Malate <=> Oxaloacetate. Reaction R00342 (Nham_0545), as in step 10 of reaction sequence 4.

## Reaction sequence 6
(1) Glycine + Lipoylprotein <=> [Protein]-S8-aminomethyldihydrolipoyllysine + CO2 (R03425, EC 1.4.4.2). Catalysed by glycine cleavage system P protein (glycine dehydrogenase): Nham_1618.
(2) [Protein]-S8-aminomethyldihydrolipoyllysine + Tetrahydrofolate <=> Dihydrolipoylprotein + 5,10-Methylenetetrahydrofolate + Ammonia (R04125, EC 2.1.2.10). Catalysed by glycine cleavage system T protein (aminomethyltransferase): Nham_1620.
(3) Dihydrolipoylprotein => Lipoylprotein. Dihydrolipoylprotein + NAD+ <=> Lipoylprotein + NADH + H+ (R03815, EC 1.8.1.4). Catalysed by dihydrolipoyl dehydrogenase: Nham_0537, Nham_1752.
(4) From the substrate of step 2: Glycine + Tetrahydrofolate => Ammonia + 5,10-Methylenetetrahydrofolate. Glycine + Tetrahydrofolate + NAD+ <=> 5,10-Methylenetetrahydrofolate + Ammonia + CO2 + NADH + H+ (R01221, EC 1.4.1.27). Catalysed by glycine cleavage system P protein (glycine dehydrogenase): Nham_1618; dihydrolipoyl dehydrogenase: Nham_0537, Nham_1752; glycine cleavage system T protein (aminomethyltransferase): Nham_1620; glycine cleavage system H protein: Nham_1619.

## Reaction sequence 7
(1) 3-Phospho-D-glycerate => 3-Phosphonooxypyruvate. 3-Phospho-D-glycerate + NAD+ <=> 3-Phosphonooxypyruvate + NADH + H+ (R01513, EC 1.1.1.95). Catalysed by D-3-phosphoglycerate dehydrogenase / 2-oxoglutarate reductase: Nham_1119.
(2) 3-Phosphonooxypyruvate => O-Phospho-L-serine. O-Phospho-L-serine + 2-Oxoglutarate <=> 3-Phosphonooxypyruvate + L-Glutamate (R04173, EC 2.6.1.52). Catalysed by phosphoserine aminotransferase: Nham_1118.
(3) O-Phospho-L-serine => L-Serine. O-Phospho-L-serine + H2O <=> L-Serine + Orthophosphate (R00582, EC 3.1.3.3). Catalysed by phosphoserine phosphatase: Nham_2724.

## Reaction sequence 8
(1) Propanoyl-CoA => (S)-Methylmalonyl-CoA. ATP + Propanoyl-CoA + HCO3- <=> ADP + Orthophosphate + (S)-Methylmalonyl-CoA (R01859, EC 6.4.1.3). Catalysed by propionyl-CoA carboxylase alpha subunit: Nham_2165; propionyl-CoA carboxylase beta subunit: Nham_1579.
(2) (S)-Methylmalonyl-CoA => (R)-Methylmalonyl-CoA. (R)-Methylmalonyl-CoA <=> (S)-Methylmalonyl-CoA (R02765, EC 5.1.99.1). Catalysed by methylmalonyl-CoA/ethylmalonyl-CoA epimerase: Nham_2204.
(3) (R)-Methylmalonyl-CoA <=> Succinyl-CoA (R00833, EC 5.4.99.2). Catalysed by methylmalonyl-CoA mutase: Nham_2636, Nham_2638.

## Reaction sequence 9
(1) L-Serine => O-Acetyl-L-serine. L-Serine + Acetyl-CoA <=> O-Acetyl-L-serine + CoA (R00586, EC 2.3.1.30). Catalysed by serine O-acetyltransferase: Nham_2579.
(2) O-Acetyl-L-serine + Hydrogen sulfide => L-Cysteine. O-Acetyl-L-serine + Hydrogen sulfide <=> L-Cysteine + Acetate (R00897, EC 2.5.1.47). Catalysed by cysteine synthase: Nham_1773, Nham_2067.

## Reaction sequence 10
(1) Acetyl-CoA <=> Acetyl phosphate. Acetyl-CoA + Orthophosphate <=> CoA + Acetyl phosphate (R00230, EC 2.3.1.8). Catalysed by phosphate acetyltransferase: Nham_0864.
(2) Acetyl phosphate <=> Acetate. ATP + Acetate <=> ADP + Acetyl phosphate (R00315, EC 2.7.2.1). Catalysed by acetate kinase: Nham_0865, Nham_1895.

## Reaction sequence 11
(1) (S)-Malate <=> Pyruvate + CO2. (S)-Malate + NADP+ <=> Pyruvate + CO2 + NADPH + H+ (R00216, EC 1.1.1.40). Catalysed by malate dehydrogenase (oxaloacetate-decarboxylating)(NADP+): Nham_2110.
(2) Pyruvate => Phosphoenolpyruvate. ATP + Pyruvate + Orthophosphate <=> AMP + Phosphoenolpyruvate + Diphosphate (R00206, EC 2.7.9.1). Catalysed by pyruvate, orthophosphate dikinase: Nham_3505.

## Reaction sequence 12 (genes listed for only part of it)
(1) D-Ribulose 1,5-bisphosphate => 2-Phosphoglycolate + 3-Phospho-D-glycerate. D-Ribulose 1,5-bisphosphate + Oxygen <=> 3-Phospho-D-glycerate + 2-Phosphoglycolate (R03140, EC 4.1.1.39). Catalysed by ribulose-bisphosphate carboxylase large chain: Nham_3751, Nham_4049, Nham_4332; ribulose-bisphosphate carboxylase small chain: Nham_3750, Nham_4050, Nham_4333.
(2) 2-Phosphoglycolate => Glycolate. Reaction R01334. No gene is listed for this step.
(3) Glycolate + Oxygen => Glyoxylate + Hydrogen peroxide. Reaction R00475. No gene is listed for this step.
(4) Hydrogen peroxide => Oxygen. 2 Hydrogen peroxide <=> Oxygen + 2 H2O (R00009, EC 1.11.1.6). Catalysed by catalase: Nham_0804, Nham_0843, Nham_0854.
(5) From the product of step 3: Glyoxylate + L-Glutamate => 2-Oxoglutarate + Glycine. Glycine + 2-Oxoglutarate <=> Glyoxylate + L-Glutamate (R00372, EC 2.6.1.44). Catalysed by alanine-glyoxylate transaminase / serine-glyoxylate transaminase / serine-pyruvate transaminase: Nham_2804.
  Alternative to step 5: Glyoxylate => Glycine. L-Alanine + Glyoxylate <=> Pyruvate + Glycine (R00369, EC 2.6.1.44). Catalysed by alanine-glyoxylate transaminase / serine-glyoxylate transaminase / serine-pyruvate transaminase: Nham_2804.
(6) Glycine => L-Serine. 5,10-Methylenetetrahydrofolate + Glycine + H2O <=> Tetrahydrofolate + L-Serine (R00945, EC 2.1.2.1). Catalysed by glycine hydroxymethyltransferase: Nham_1814.
(7) L-Serine + Glyoxylate <=> Hydroxypyruvate + Glycine (R00588, EC 2.6.1.45). Catalysed by alanine-glyoxylate transaminase / serine-glyoxylate transaminase / serine-pyruvate transaminase: Nham_2804.
(8) Hydroxypyruvate => D-Glycerate. Reaction R01388 or R01392. No gene is listed for this step.
(9) D-Glycerate => 3-Phospho-D-glycerate. Reaction R01514. No gene is listed for this step.
(10) From the product of step 7: Glycine => Ammonia. Reaction R01221 (Nham_1618, Nham_0537, Nham_1752, Nham_1620, Nham_1619), as in step 4 of reaction sequence 6.

## Reaction sequence 13 (genes listed for only part of it)
(1) Glycine => L-Serine. Reaction R00945 (Nham_1814), as in step 6 of reaction sequence 12.
(2) L-Serine => Hydroxypyruvate. Reaction R00588 (Nham_2804), as in step 7 of reaction sequence 12.
(3) Hydroxypyruvate => D-Glycerate. Reaction R01388. No gene is listed for this step.
(4) D-Glycerate => 2-Phospho-D-glycerate. D-Glycerate + ATP <=> 2-Phospho-D-glycerate + ADP (R08572, EC 2.7.1.165). Catalysed by glycerate 2-kinase: Nham_0659.
(5) 2-Phospho-D-glycerate <=> Phosphoenolpyruvate. Reaction R00658 (Nham_1743), as in step 9 of reaction sequence 3.
(6) Phosphoenolpyruvate => Oxaloacetate. Orthophosphate + Oxaloacetate <=> H2O + Phosphoenolpyruvate + CO2 (R00345, EC 4.1.1.31). Catalysed by phosphoenolpyruvate carboxylase: Nham_2691.
(7) Oxaloacetate <=> (S)-Malate. Reaction R00342 (Nham_0545), as in step 10 of reaction sequence 4.
(8) (S)-Malate => L-Malyl-CoA. Reaction R01256. No gene is listed for this step.
(9) L-Malyl-CoA <=> Glyoxylate. Reaction R00473. No gene is listed for this step.
(10) Glyoxylate => Glycine. Reaction R00588 (Nham_2804), as in step 7 of reaction sequence 12.

## Further reactions
  Acetyl-CoA => Malonyl-CoA. ATP + Acetyl-CoA + HCO3- <=> ADP + Orthophosphate + Malonyl-CoA (R00742, EC 6.4.1.2). Catalysed by acetyl-CoA carboxylase, biotin carboxylase subunit: Nham_2189; acetyl-CoA carboxylase carboxyl transferase subunit alpha: Nham_0487; acetyl-CoA carboxylase carboxyl transferase subunit beta: Nham_0061; acetyl-CoA carboxylase biotin carboxyl carrier protein: Nham_2188.
  3-Hydroxypropionyl-CoA => Propenoyl-CoA. 3-Hydroxypropionyl-CoA <=> Propenoyl-CoA + H2O (R03045, EC 4.2.1.17). Catalysed by 3-hydroxyacyl-CoA dehydrogenase / enoyl-CoA hydratase / 3-hydroxybutyryl-CoA epimerase: Nham_1087.
  Crotonoyl-CoA <=> (S)-3-Hydroxybutanoyl-CoA. (S)-3-Hydroxybutanoyl-CoA <=> Crotonoyl-CoA + H2O (R03026, EC 4.2.1.17). Catalysed by 3-hydroxyacyl-CoA dehydrogenase / enoyl-CoA hydratase / 3-hydroxybutyryl-CoA epimerase: Nham_1087.
  (S)-3-Hydroxybutanoyl-CoA <=> Acetoacetyl-CoA. (S)-3-Hydroxybutanoyl-CoA + NAD+ <=> Acetoacetyl-CoA + NADH + H+ (R01975, EC 1.1.1.35). Catalysed by 3-hydroxyacyl-CoA dehydrogenase / enoyl-CoA hydratase / 3-hydroxybutyryl-CoA epimerase: Nham_1087; 3-hydroxyacyl-CoA dehydrogenase: Nham_0357.
  Acetoacetyl-CoA <=> Acetyl-CoA. 2 Acetyl-CoA <=> CoA + Acetoacetyl-CoA (R00238, EC 2.3.1.16, 2.3.1.9). Catalysed by acetyl-CoA C-acetyltransferase: Nham_0358, Nham_1086, Nham_2560.
  Acetoacetyl-CoA <=> (R)-3-Hydroxybutanoyl-CoA. (R)-3-Hydroxybutanoyl-CoA + NADP+ <=> Acetoacetyl-CoA + NADPH + H+ (R01977, EC 1.1.1.36). Catalysed by acetoacetyl-CoA reductase: Nham_3689.
  (2S)-Ethylmalonyl-CoA <=> (2R)-Ethylmalonyl-CoA (R09979, EC 5.1.99.1). Catalysed by methylmalonyl-CoA/ethylmalonyl-CoA epimerase: Nham_2204.
  Acetate => Acetyl-CoA. ATP + Acetate + CoA <=> AMP + Diphosphate + Acetyl-CoA (R00235, EC 6.2.1.1). Catalysed by acetyl-CoA synthetase: Nham_0558, Nham_2555.
  10-Formyltetrahydrofolate => 5,10-Methenyltetrahydrofolate. 5,10-Methenyltetrahydrofolate + H2O <=> 10-Formyltetrahydrofolate + H+ (R01655, EC 3.5.4.9). Catalysed by methylenetetrahydrofolate dehydrogenase (NADP+) / methenyltetrahydrofolate cyclohydrolase: Nham_0609.
  5,10-Methenyltetrahydrofolate => 5,10-Methylenetetrahydrofolate. 5,10-Methylenetetrahydrofolate + NADP+ <=> 5,10-Methenyltetrahydrofolate + NADPH (R01220, EC 1.5.1.5). Catalysed by methylenetetrahydrofolate dehydrogenase (NADP+) / methenyltetrahydrofolate cyclohydrolase: Nham_0609.
  5,10-Methylenetetrahydrofolate => 5-Methyltetrahydrofolate. 5-Methyltetrahydrofolate + NAD+ <=> 5,10-Methylenetetrahydrofolate + NADH + H+ (R07168, EC 1.5.1.54). Catalysed by methylenetetrahydrofolate reductase (NADH): Nham_0364.
  3-Oxopropanoate => Acetyl-CoA. 3-Oxopropanoate + CoA + NAD+ <=> Acetyl-CoA + CO2 + NADH + H+ (R00705, EC 1.2.1.18, 1.2.1.27). Catalysed by malonate-semialdehyde dehydrogenase (acetylating) / methylmalonate-semialdehyde dehydrogenase: Nham_2559.
  3-Oxopropanoate => Acetyl-CoA. 3-Oxopropanoate + CoA + NADP+ <=> Acetyl-CoA + CO2 + NADPH + H+ (R00706, EC 1.2.1.18). Catalysed by malonate-semialdehyde dehydrogenase (acetylating) / methylmalonate-semialdehyde dehydrogenase: Nham_2559.
  Oxaloacetate => Phosphoenolpyruvate. ATP + Oxaloacetate <=> ADP + Phosphoenolpyruvate + CO2 (R00341, EC 4.1.1.49). Catalysed by phosphoenolpyruvate carboxykinase (ATP): Nham_0445.
  D-Ribose 5-phosphate <=> 5-Phospho-alpha-D-ribose 1-diphosphate. ATP + D-Ribose 5-phosphate <=> AMP + 5-Phospho-alpha-D-ribose 1-diphosphate (R01049, EC 2.7.6.1). Catalysed by ribose-phosphate pyrophosphokinase: Nham_1899, Nham_3091.
  2-Oxoglutarate <=> L-Glutamate. L-Glutamate + NADP+ + H2O <=> 2-Oxoglutarate + Ammonia + NADPH + H+ (R00248, EC 1.4.1.3). Catalysed by glutamate dehydrogenase (NAD(P)+): Nham_2702.
  Pyruvate => Acetyl-CoA. Pyruvate + CoA + NAD+ <=> Acetyl-CoA + CO2 + NADH + H+ (R00209, EC 1.2.1.104). Catalysed by pyruvate dehydrogenase E1 component subunit alpha: Nham_1749; pyruvate dehydrogenase E1 component subunit beta: Nham_1750; dihydrolipoyl dehydrogenase: Nham_0537, Nham_1752; pyruvate dehydrogenase E2 component (dihydrolipoyllysine-residue acetyltransferase): Nham_1751.
  (S)-3-Hydroxybutanoyl-CoA <=> Acetoacetyl-CoA. (S)-3-Hydroxybutanoyl-CoA + NADP+ <=> Acetoacetyl-CoA + NADPH + H+ (R01976, EC 1.1.1.157). Catalysed by 3-hydroxybutyryl-CoA dehydrogenase: Nham_3479.
  2-Oxoglutarate => Succinyl-CoA. 2-Oxoglutarate + CoA + NAD+ <=> Succinyl-CoA + CO2 + NADH + H+ (R08549, EC 1.2.1.105). Catalysed by 2-oxoglutarate dehydrogenase E1 component: Nham_0542; dihydrolipoyl dehydrogenase: Nham_0537, Nham_1752; 2-oxoglutarate dehydrogenase E2 component (dihydrolipoamide succinyltransferase): Nham_0541.
  alpha-D-Glucose 6-phosphate <=> beta-D-Fructose 6-phosphate (R02740, EC 5.3.1.9). Catalysed by transaldolase / glucose-6-phosphate isomerase: Nham_3269.
  L-Serine => Ammonia + Pyruvate. L-Serine <=> Pyruvate + Ammonia (R00220, EC 4.3.1.19). Catalysed by threonine dehydratase: Nham_2664.
  Formate => CO2. Formate + NAD+ <=> H+ + CO2 + NADH (R00519, EC 1.17.1.9). Catalysed by formate dehydrogenase major subunit: Nham_3126; formate dehydrogenase iron-sulfur subunit: Nham_3127; formate dehydrogenase subunit gamma: Nham_3128.
  D-Gluconic acid => 6-Phospho-D-gluconate. ATP + D-Gluconic acid <=> ADP + 6-Phospho-D-gluconate (R01737, EC 2.7.1.12). Catalysed by gluconokinase: Nham_3273.
  Formaldehyde => Formate. S-(Hydroxymethyl)glutathione + NAD+ <=> S-Formylglutathione + NADH + H+ (R06983, EC 1.1.1.284). Catalysed by S-(hydroxymethyl)glutathione dehydrogenase / alcohol dehydrogenase: Nham_2168.

This pathway is Carbon metabolism - Nitrobacter hamburgensis.
KEGG pathway nha01200
Class: Pathway map

## Modules complete in this genome
  Serine biosynthesis, glycerate-3P => serine (M00020)
  Cysteine biosynthesis, serine => cysteine (M00021)
  Citrate cycle, first carbon oxidation, oxaloacetate => 2-oxoglutarate (M00010)
  Citrate cycle, second carbon oxidation, 2-oxoglutarate => oxaloacetate (M00011)
  Glyoxylate cycle (M00012)
  Glycolysis, core module involving three-carbon compounds (M00002)
  Pentose phosphate pathway (Pentose phosphate cycle) (M00004)
  PRPP biosynthesis, ribose-5P => PRPP (M00005)
  Pentose phosphate pathway, oxidative phase, glucose-6P => ribulose-5P (M00006)
  Glycolysis (Embden-Meyerhof pathway), glucose => pyruvate (M00001)
  Pentose phosphate pathway, non-oxidative phase, fructose-6P => ribose-5P (M00007)
  Citrate cycle (TCA cycle, Krebs cycle) (M00009)
  Propanoyl-CoA metabolism, propanoyl-CoA => succinyl-CoA (M00741)
  Glycine cleavage system (M00621)
  Phosphate acetyltransferase-acetate kinase pathway, acetyl-CoA => acetate (M00579)
  CAM (Crassulacean acid metabolism), dark (M00168)
  Pyruvate oxidation, pyruvate => acetyl-CoA (M00307)
  Reductive pentose phosphate cycle (Calvin cycle) (M00165)
  CAM (Crassulacean acid metabolism), light (M00169)
